Ubiquinone and other terpenoid-quinone biosynthesis in Taylorella equigenitalis (strain MCE9)
Subsystem of Path2Models BMID000000142020, a genome-scale metabolic model of Taylorella equigenitalis (strain MCE9). It holds 19 reactions and 11 genes.
The model assigns no subsystems; reactions are grouped by the KEGG pathway of their KEGG reaction, so a group may be only a fragment of its pathway. Arrows are two-way because the pipeline did not curate directions.

1. S-adenosyl-L-methionine:3-polyprenylcatechol 1-O-methyltransferase (MNXR18371_i), EC 2.1.1.222
   H(+) + S-adenosyl-L-homocysteine + 2-Polyprenyl-6-methoxyphenol <-> S-adenosyl-L-methionine + 2-Polyprenyl-6-hydroxyphenol  (intracellular)
   Genes: TEQUI_1156

2. 2-polyprenylphenol,NADPH:oxygen oxidoreductase (6-hydroxylating) (MNXR18370_i)
   H2O + NADP(+) + 2-Polyprenyl-6-hydroxyphenol <-> H(+) + dioxygen + 2-Polyprenylphenol + NADPH  (intracellular)
   Genes: TEQUI_0863

3. 4-hydroxy-3-polyprenylbenzoate carboxy-lyase (MNXR59754_i), EC 4.1.1.-
   H(+) + 4-Hydroxy-3-polyprenylbenzoate <-> CO(2) + 2-Polyprenylphenol  (intracellular)
   Genes: TEQUI_0356 or TEQUI_0881

4. 3-octaprenyl-4-hydroxybenzoate carboxy-lyase (MNXR3978_i), EC 4.1.1.-
   H(+) + 4-hydroxy-3-octaprenylbenzoate <-> CO(2) + 2-octaprenylphenol  (intracellular)
   Genes: TEQUI_0356 or TEQUI_0881 or MetaCyc_GHXS_356_MONOMER

5. R04987 (MNXR15867_i), EC 1.14.13.-
   3-(all-trans-octaprenyl)benzene-1,2-diol + H2O + NADP(+) <-> H(+) + 2-octaprenylphenol + dioxygen + NADPH  (intracellular)
   Genes: TEQUI_0863 or MetaCyc_GHXS_863_MONOMER

6. 4-Hydroxyphenylpyruvate:oxygen oxidoreductase (hydroxylating,decarboxylating) (MNXR120_i), EC 1.13.11.27
   CO(2) + homogentisate <-> 3-(4-hydroxyphenyl)pyruvate + dioxygen  (intracellular)

7. L-tyrosine:2-oxoglutarate aminotransferase (MNXR32524_i), EC 2.6.1.1, 2.6.1.5, 2.6.1.57, 2.6.1.9
   2-oxoglutarate + L-tyrosine zwitterion <-> 3-(4-hydroxyphenyl)pyruvate + L-glutamate  (intracellular)
   Genes: TEQUI_1463

8. S-adenosyl-L-methionine:3-(all-trans-octaprenyl)benzene-1,2-diol 2-O-methyltransferase (MNXR3953_i), EC 2.1.1.222, 2.1.1.64
   H(+) + 2-methoxy-6-(all-trans-octaprenyl)phenol + S-adenosyl-L-homocysteine <-> S-adenosyl-L-methionine + 3-(all-trans-octaprenyl)benzene-1,2-diol  (intracellular)
   Genes: TEQUI_1156 or MetaCyc_GHXS_1156_MONOMER

9. R08781 (MNXR60921_i), EC 2.1.1.114, 2.1.1.64
   S-adenosyl-L-homocysteine + Ubiquinone <-> S-adenosyl-L-methionine + 2-Polyprenyl-3-methyl-5-hydroxy-6-methoxy-1,4-benzoquinone  (intracellular)
   Genes: TEQUI_1156

10. R05614 (MNXR59897_i), EC 2.1.1.64
   H(+) + S-adenosyl-L-homocysteine + Ubiquinone-8 <-> S-adenosyl-L-methionine + 5-hydroxy-6-methoxy-3-methyl-2-octaprenyl-1,4-benzoquinone  (intracellular)
   Genes: TEQUI_1156

11. R06859 (MNXR60302_i), EC 2.1.1.163
   H(+) + Phylloquinone + S-adenosyl-L-homocysteine <-> S-adenosyl-L-methionine + demethylphylloquinone  (intracellular)
   Genes: TEQUI_0861

12. S-adenosyl-L-methione:demethylmenaquinone methyltransferase (MNXR59755_i), EC 2.1.1.163
   H(+) + S-adenosyl-L-homocysteine + Menaquinone <-> S-adenosyl-L-methionine + 2-Demethylmenaquinone  (intracellular)
   Genes: TEQUI_0861

13. R08774 (MNXR60917_i), EC 2.1.1.201
   S-adenosyl-L-homocysteine + 2-Polyprenyl-3-methyl-6-methoxy-1,4-benzoquinone <-> S-adenosyl-L-methionine + 2-Polyprenyl-6-methoxy-1,4-benzoquinone  (intracellular)
   Genes: TEQUI_0861

14. methyltransferase (MNXR56039_i), EC 2.1.1.163, 2.1.1.201
   H(+) + S-adenosyl-L-homocysteine + 2-Octaprenyl-3-methyl-6-methoxy-1,4-benzoquinone <-> S-adenosyl-L-methionine + 6-methoxy-2-octaprenyl-1,4-benzoquinone  (intracellular)
   Genes: TEQUI_0861

15. 4-Hydroxybenzoyl-CoA hydrolase (MNXR232_i), EC 3.1.2.23
   H2O + 4-hydroxybenzoyl-CoA(4-) <-> H(+) + CoA + 4-hydroxybenzoate  (intracellular)
   Genes: MetaCyc_GHXS_986_MONOMER

16. Polyisopentenylpyrolinate:4-hydroxybenzoate nonaprenyltransferase (MNXR59756_i), EC 2.5.1.-, 2.5.1.39
   H(+) + diphosphate(3-) + 4-Hydroxy-3-polyprenylbenzoate <-> 4-hydroxybenzoate + all-trans-Polyprenyl diphosphate  (intracellular)
   Genes: TEQUI_0673

17. all-trans-octaprenyl-diphosphate:4-hydroxybenzoate 3-octaprenyltransferase (MNXR55621_i), EC 2.5.1.-, 2.5.1.39
   4-hydroxybenzoate + all-trans-Octaprenyl diphosphate <-> diphosphate(3-) + 4-hydroxy-3-octaprenylbenzoate  (intracellular)
   Genes: TEQUI_0673

18. solanesyl-diphosphate:4-hydroxybenzoate nonaprenyltransferase (MNXR58354_i), EC 2.5.1.39
   H(+) + diphosphate(3-) + nonaprenyl-4-hydroxybenzoate <-> 4-hydroxybenzoate + Solanesyl diphosphate  (intracellular)

19. R05616 (MNXR59898_i), EC 2.5.1.-, 2.5.1.39
   all-trans-Hexaprenyl diphosphate + 4-hydroxybenzoate <-> diphosphate(3-) + 3-hexaprenyl-4-hydroxybenzoate  (intracellular)

Genes: TEQUI_1156, MetaCyc_GHXS_1156_MONOMER, TEQUI_0863, MetaCyc_GHXS_863_MONOMER, TEQUI_0356, TEQUI_0881, MetaCyc_GHXS_356_MONOMER, TEQUI_0673, TEQUI_0861, TEQUI_1463, MetaCyc_GHXS_986_MONOMER